One subsystem of KBase model GCF_001618885.1, a genome-scale metabolic model of Staphylococcus condimenti: 12 reactions and 10 genes.
The model file names no subsystems; reactions are grouped by the subsystem or pathway that their identifiers have in BiGG, VMH, KEGG or MetaCyc, so a group may be only a fragment of its pathway.

- H2O + Nicotinamide ribonucleotide => Phosphate + N-Ribosylnicotinamide in the cytosol. Nicotinamide ribonucleotide phosphohydrolase (EC 3.1.3.5), encoded by A4G25_RS07265.
- Phosphate + N-Ribosylnicotinamide <=> H+ + Nicotinamide + Ribose 1-phosphate in the cytosol. N-Ribosylnicotinamide:orthophosphate ribosyltransferase (EC 2.4.2.1), encoded by A4G25_RS11960.
- H2O + Nicotinamide => NH3 + Niacin in the cytosol. Nicotinamide amidohydrolase (EC 3.5.1.19, 3.5.1.4), encoded by A4G25_RS12605.
- Phosphate + Nicotinate D-ribonucleoside <=> H+ + Niacin + Ribose 1-phosphate in the cytosol. Nicotinate D-ribonucleoside:orthophosphate ribosyltransferase (EC 2.4.2.1), encoded by A4G25_RS11960.
- PPi + Nicotinate ribonucleotide <=> PRPP + Niacin in the cytosol. Nicotinate D-ribonucleotide:diphosphate phosphoribosyltransferase (EC 2.4.2.11), encoded by A4G25_RS12635.
- H+ + PRPP + Quinolinate => CO2 + PPi + Nicotinate ribonucleotide in the cytosol. Nicotinate-nucleotide:pyrophosphate phosphoribosyltransferase (carboxylating) (EC 2.4.2.19), encoded by A4G25_RS00470.
- H2O + Nicotinate ribonucleotide => Phosphate + Nicotinate D-ribonucleoside in the cytosol. Nicotinate D-ribonucleotide phosphohydrolase (EC 3.1.3.5), encoded by A4G25_RS07265.
- ATP + Nicotinate ribonucleotide <=> PPi + Deamido-NAD in the cytosol. ATP:nicotinamide-nucleotide adenylyltransferase (EC 2.7.7.1, 2.7.7.18), encoded by A4G25_RS01390.
- ATP + NH3 + Deamido-NAD => NAD + PPi + AMP + 2 H+ in the cytosol. deamido-NAD+:ammonia ligase (AMP-forming) (EC 6.3.1.5, 6.3.5.1), encoded by A4G25_RS12640.
- ATP + NAD <=> NADP + ADP + H+ in the cytosol. ATP:NAD+ 2'-phosphotransferase (EC 2.7.1.23), encoded by A4G25_RS04890.
- O2 + L-Aspartate => H2O2 + H+ + Iminoaspartate in the cytosol. L-aspartate:oxygen oxidoreductase (EC 1.4.3.16), encoded by A4G25_RS00475.
- Glycerone-phosphate + Iminoaspartate => 2 H2O + Phosphate + Quinolinate in the cytosol. glycerone phosphate:iminosuccinate alkyltransferase (cyclizing) (EC 2.5.1.72), encoded by A4G25_RS00465.

Subsystem: Nicotinate and nicotinamide metabolism